KBase model GCF_000013085.1: beta-Alanine metabolism
Organism: Rhodospirillum rubrum ATCC 11170
6 reactions and 13 genes.
The model file names no subsystems; reactions are grouped by the subsystem or pathway that their identifiers have in BiGG, VMH, KEGG or MetaCyc, so a group may be only a fragment of its pathway.

- NAD + CoA + 3-Oxopropanoate <-> NADH + CO2 + Acetyl-CoA in the cytosol. 3-Oxopropanoate:NAD+ oxidoreductase (decarboxylating, CoA-acetylating) (EC 1.2.1.18, 1.2.1.27), encoded by Rru_A2071 and Rru_A1542.
- L-Alanine + 3-Oxopropanoate <-> Pyruvate + beta-Alanine in the cytosol. L-Alanine:3-oxopropanoate aminotransferase (EC 2.6.1.18), encoded by Rru_A1254 and Rru_A2041 and Rru_A1541.
- NADH + 2 H+ + beta-Alanine <-> H2O + NAD + 3-Aminopropanal in the cytosol. 3-aminopropanal:NAD+ oxidoreductase (EC 1.2.1.-, 1.2.1.19, 1.2.1.3), encoded by Rru_A0298 and Rru_A0931.
- ATP + beta-Alanine + Pantoate -> PPi + AMP + 2 H+ + PAN in the cytosol. (R)-Pantoate:beta-alanine ligase (AMP-forming) (EC 6.3.2.1), encoded by Rru_A3320.
- 3-Hydroxypropanoyl-CoA <-> H2O + Acrylyl-CoA in the cytosol. 3-Hydroxypropionyl-CoA hydro-lyase (EC 4.2.1.116, 4.2.1.17), encoded by Rru_A1309 and Rru_A2506 and Rru_A2156 and Rru_A2240.
- L-Aspartate + H+ -> CO2 + beta-Alanine in the cytosol. L-aspartate 1-carboxy-lyase (beta-alanine-forming) (EC 4.1.1.11, 4.1.1.15), encoded by Rru_A0191.

Genes: Rru_A2071, Rru_A1542, Rru_A1254, Rru_A2041, Rru_A1541, Rru_A1309, Rru_A2506, Rru_A2156, Rru_A2240, Rru_A0191, Rru_A0298, Rru_A0931, Rru_A3320